Pathway: Tyrosine metabolism - Pseudomonas protegens CHA0
KEGG pathway pprc00350
Organism: Pseudomonas protegens CHA0 (Prokaryotes > Bacteria > other Gammaproteobacteria > Pseudomonas)
Genes are placed on KEGG's reference pathway by orthology. The organism may not use every step.
Class: Metabolism > Amino acid metabolism

## Tyrosine degradation, tyrosine => homogentisate (module M00044, complete in this genome)
Step 1: L-Tyrosine <=> 3-(4-Hydroxyphenyl)pyruvate. L-Tyrosine + 2-Oxoglutarate <=> 3-(4-Hydroxyphenyl)pyruvate + L-Glutamate (R00734, EC 2.6.1.1, 2.6.1.57, 2.6.1.9). Catalysed by aspartate aminotransferase: PFLCHA0_c21800; aspartate aminotransferase: phhC (PFLCHA0_c16460); histidinol-phosphate aminotransferase: hisC1 (PFLCHA0_c09450), hisC2 (PFLCHA0_c43830); aromatic-amino-acid transaminase: aspC1 (PFLCHA0_c20940).
Step 2: 3-(4-Hydroxyphenyl)pyruvate => Homogentisate. 3-(4-Hydroxyphenyl)pyruvate + Oxygen <=> Homogentisate + CO2 (R02521, EC 1.13.11.27). Catalysed by 4-hydroxyphenylpyruvate dioxygenase: hpd (PFLCHA0_c34170).
Step 3: Homogentisate => 4-Maleylacetoacetate. Homogentisate + Oxygen <=> 4-Maleylacetoacetate (R02519, EC 1.13.11.5). Catalysed by homogentisate 1,2-dioxygenase: hmgA (PFLCHA0_c09830).
Step 4: 4-Maleylacetoacetate <=> 4-Fumarylacetoacetate (R03181, EC 5.2.1.2). Catalysed by maleylacetoacetate isomerase: maiA (PFLCHA0_c09850).
Step 5: 4-Fumarylacetoacetate => Acetoacetate + Fumarate. Acetoacetate + Fumarate <=> 4-Fumarylacetoacetate + H2O (R01364, EC 3.7.1.2). Catalysed by fumarylacetoacetase: fahA (PFLCHA0_c09840).

## Homoprotocatechuate degradation, homoprotocatechuate => 2-oxohept-3-enedioate (module M00533, complete in this genome)
Step 1: 3,4-Dihydroxyphenylacetate <=> 2-Hydroxy-5-carboxymethylmuconate semialdehyde. 3,4-Dihydroxyphenylacetate + Oxygen <=> 2-Hydroxy-5-carboxymethylmuconate semialdehyde (R03303, EC 1.13.11.15). Catalysed by 3,4-dihydroxyphenylacetate 2,3-dioxygenase: hpcB (PFLCHA0_c34030).
Step 2: 2-Hydroxy-5-carboxymethylmuconate semialdehyde <=> 5-Carboxymethyl-2-hydroxymuconate. 2-Hydroxy-5-carboxymethylmuconate semialdehyde + NAD+ + H2O <=> 5-Carboxymethyl-2-hydroxymuconate + NADH + H+ (R04418, EC 1.2.1.60). Catalysed by 5-carboxymethyl-2-hydroxymuconic-semialdehyde dehydrogenase: hpcC (PFLCHA0_c34020).
Step 3: 5-Carboxymethyl-2-hydroxymuconate <=> 5-Carboxy-2-oxohept-3-enedioate (R04379, EC 5.3.3.10). Catalysed by 5-carboxymethyl-2-hydroxymuconate isomerase: PFLCHA0_c15250, hpcD (PFLCHA0_c34040).
Step 4: 5-Carboxy-2-oxohept-3-enedioate => 2-Hydroxyhepta-2,4-dienedioate. 5-Carboxy-2-oxohept-3-enedioate <=> 2-Hydroxyhepta-2,4-dienedioate + CO2 (R04380, EC 4.1.1.68). Catalysed by 5-oxopent-3-ene-1,2,5-tricarboxylate decarboxylase / 2-hydroxyhepta-2,4-diene-1,7-dioate isomerase: hpaG1 (PFLCHA0_c34000), hpaG2 (PFLCHA0_c34010).
Step 5: 2-Hydroxyhepta-2,4-dienedioate <=> 2-Oxohept-3-enedioate. 2-Oxohept-3-enedioate <=> 2-Hydroxyhepta-2,4-dienedioate (R04134, EC 5.3.3.-). Catalysed by 5-oxopent-3-ene-1,2,5-tricarboxylate decarboxylase / 2-hydroxyhepta-2,4-diene-1,7-dioate isomerase: hpaG1, hpaG2.

## Further reactions
- 3,4-Dihydroxyphenylacetaldehyde => 3,4-Dihydroxyphenylacetate. 3,4-Dihydroxyphenylacetaldehyde + NAD+ + H2O <=> 3,4-Dihydroxyphenylacetate + NADH + H+ (R03300, EC 1.2.1.39). Catalysed by phenylacetaldehyde dehydrogenase: feaB (PFLCHA0_c32470), dhaS (PFLCHA0_c41910).
- Tyramine => 4-Hydroxyphenylacetaldehyde. Tyramine + H2O + Oxygen <=> 4-Hydroxyphenylacetaldehyde + Ammonia + Hydrogen peroxide (R02382, EC 1.4.3.4). Catalysed by monoamine oxidase: PFLCHA0_c14200.
- 4-Hydroxyphenylacetaldehyde <=> 4-Hydroxyphenylacetate. 4-Hydroxyphenylacetaldehyde + NAD+ + H2O <=> 4-Hydroxyphenylacetate + NADH + H+ (R02695, EC 1.2.1.39). Catalysed by phenylacetaldehyde dehydrogenase: feaB, dhaS.
- 4-Hydroxyphenylacetate => 3,4-Dihydroxyphenylacetate. 4-Hydroxyphenylacetate + Oxygen + NADH + H+ <=> 3,4-Dihydroxyphenylacetate + NAD+ + H2O (R02698, EC 1.14.14.9). Catalysed by 4-hydroxyphenylacetate 3-monooxygenase: hpaB (PFLCHA0_c33860); flavin reductase (NADH): hpaC (PFLCHA0_c33870).
- 2-Hydroxyhepta-2,4-dienedioate => 2,4-Dihydroxyhept-2-enedioate. 2-Hydroxyhepta-2,4-dienedioate + H2O <=> 2,4-Dihydroxyhept-2-enedioate (R06897, EC 4.2.1.-). Catalysed by 2-oxo-hept-3-ene-1,7-dioate hydratase: hpcG (PFLCHA0_c34060).
- 2,4-Dihydroxyhept-2-enedioate => Succinate semialdehyde. Succinate semialdehyde + Pyruvate <=> 2,4-Dihydroxyhept-2-enedioate (R01647, EC 4.1.2.52). Catalysed by 4-hydroxy-2-oxoheptanedioate aldolase: hpcH (PFLCHA0_c34070).
- Succinate semialdehyde => Succinate. Succinate semialdehyde + NAD+ + H2O <=> Succinate + NADH + H+ (R00713, EC 1.2.1.16). Catalysed by succinate-semialdehyde dehydrogenase / glutarate-semialdehyde dehydrogenase: gabD1 (PFLCHA0_c01870).
- Succinate semialdehyde => Succinate. Succinate semialdehyde + NADP+ + H2O <=> Succinate + NADPH + H+ (R00714, EC 1.2.1.16, 1.2.1.79). Catalysed by succinate-semialdehyde dehydrogenase / glutarate-semialdehyde dehydrogenase: gabD1.
- 2-Oxohept-3-enedioate => 2,4-Dihydroxyhept-2-enedioate. 2-Oxohept-3-enedioate + H2O <=> 2,4-Dihydroxyhept-2-enedioate (R04132, EC 4.2.1.-). Catalysed by 2-oxo-hept-3-ene-1,7-dioate hydratase: hpcG.
- Dopamine => 3,4-Dihydroxyphenylacetaldehyde. Dopamine + H2O + Oxygen <=> 3,4-Dihydroxyphenylacetaldehyde + Ammonia + Hydrogen peroxide (R04300, EC 1.4.3.4). Catalysed by monoamine oxidase: PFLCHA0_c14200.
- 3-Methoxytyramine => 3-Methoxy-4-hydroxyphenylacetaldehyde. 3-Methoxytyramine + H2O + Oxygen <=> 3-Methoxy-4-hydroxyphenylacetaldehyde + Hydrogen peroxide + Ammonia (R04890, EC 1.4.3.4). Catalysed by monoamine oxidase: PFLCHA0_c14200.
- L-Noradrenaline => 3,4-Dihydroxymandelaldehyde. L-Noradrenaline + H2O + Oxygen <=> 3,4-Dihydroxymandelaldehyde + Ammonia + Hydrogen peroxide (R02532, EC 1.4.3.4). Catalysed by monoamine oxidase: PFLCHA0_c14200.
- L-Normetanephrine => 3-Methoxy-4-hydroxyphenylglycolaldehyde. L-Normetanephrine + H2O + Oxygen <=> 3-Methoxy-4-hydroxyphenylglycolaldehyde + Ammonia + Hydrogen peroxide (R04893, EC 1.4.3.4). Catalysed by monoamine oxidase: PFLCHA0_c14200.
- L-Adrenaline => 3,4-Dihydroxymandelaldehyde. L-Adrenaline + H2O + Oxygen <=> 3,4-Dihydroxymandelaldehyde + Methylamine + Hydrogen peroxide (R02919, EC 1.4.3.4). Catalysed by monoamine oxidase: PFLCHA0_c14200.
- L-Metanephrine => 3-Methoxy-4-hydroxyphenylglycolaldehyde. L-Metanephrine + H2O + Oxygen <=> 3-Methoxy-4-hydroxyphenylglycolaldehyde + Hydrogen peroxide + Methylamine (R04894, EC 1.4.3.4). Catalysed by monoamine oxidase: PFLCHA0_c14200.
- 3-Hydroxyphenylacetate => 3,4-Dihydroxyphenylacetate. 3-Hydroxyphenylacetate + Oxygen + NADH + H+ <=> 3,4-Dihydroxyphenylacetate + NAD+ + H2O (R03299, EC 1.14.14.9). Catalysed by 4-hydroxyphenylacetate 3-monooxygenase: hpaB; flavin reductase (NADH): hpaC.
- 3,4-Dihydroxyphenylethyleneglycol <=> 3,4-Dihydroxymandelaldehyde. 3,4-Dihydroxyphenylethyleneglycol + NAD+ <=> 3,4-Dihydroxymandelaldehyde + NADH + H+ (R04880, EC 1.1.1.1). Catalysed by S-(hydroxymethyl)glutathione dehydrogenase / alcohol dehydrogenase: frmA (PFLCHA0_c12210); alcohol dehydrogenase: adhB1 (PFLCHA0_c14350).

## Modules complete in this genome
- Tyrosine degradation, tyrosine => homogentisate (M00044)
- Homoprotocatechuate degradation, homoprotocatechuate => 2-oxohept-3-enedioate (M00533)
